Phenylalanine, tyrosine and tryptophan biosynthesis in Polaromonas naphthalenivorans (strain CJ2)
Subsystem of Path2Models BMID000000141582, a genome-scale metabolic model of Polaromonas naphthalenivorans (strain CJ2). It holds 32 reactions and 52 genes.
The model assigns no subsystems; reactions are grouped by the KEGG pathway of their KEGG reaction, so a group may be only a fragment of its pathway. Arrows are two-way because the pipeline did not curate directions.

1. L-serine hydro-lyase [adding 1-C-(indol-3-yl)glycerol 3-phosphate; L-tryptophan and glyceraldehyde-3-phosphate-forming], EC 4.2.1.20
   H2O + D-glyceraldehyde 3-phosphate + L-tryptophan zwitterion ⇌ L-serine + (1S,2R)-1-C-(indol-3-yl)glycerol 3-phosphate(2-)  (intracellular)
   Genes: Pnap_3046 or Pnap_3047 or MetaCyc_GJ8X_3092_MONOMER or MetaCyc_GJ8X_3093_MONOMER
   KEGG R02722

2. (1S,2R)-1-C-(indol-3-yl)glycerol 3-phosphate D-glyceraldehyde-3-phosphate-lyase, EC 4.1.2.8, 4.2.1.20
   indole + D-glyceraldehyde 3-phosphate ⇌ (1S,2R)-1-C-(indol-3-yl)glycerol 3-phosphate(2-)  (intracellular)
   Genes: Pnap_3047 or MetaCyc_GJ8X_3092_MONOMER or MetaCyc_GJ8X_3093_MONOMER
   KEGG R02340

3. 1-(2-Carboxyphenylamino)-1-deoxy-D-ribulose-5-phosphate carboxy-lyase(cyclizing), EC 4.1.1.48
   H(+) + 1-(2-carboxylatophenylamino)-1-deoxy-D-ribulose 5-phosphate(3-) ⇌ CO(2) + H2O + (1S,2R)-1-C-(indol-3-yl)glycerol 3-phosphate(2-)  (intracellular)
   Genes: Pnap_3649 or MetaCyc_GJ8X_3704_MONOMER
   KEGG R03508

4. prephenate hydro-lyase (decarboxylating; phenylpyruvate-forming), EC 1.3.1.12, 4.2.1.51, 4.2.1.91
   H(+) + prephenate ⇌ CO(2) + H2O + keto-phenylpyruvate  (intracellular)
   Genes: Pnap_2793 or MetaCyc_GJ8X_2831_MONOMER
   KEGG R01373

5. L-arogenate hydro-lyase (decarboxylating; L-phenylalanine-forming), EC 4.2.1.51, 4.2.1.91
   H(+) + L-arogenate(1-) ⇌ CO(2) + H2O + L-phenylalanine  (intracellular)
   Genes: Pnap_2793
   KEGG R00691

6. Prephenate:NAD+ oxidoreductase(decarboxylating), EC 1.3.1.12, 1.3.1.43, 1.3.1.52
   prephenate + NAD(+) ⇌ NADH(2-) + CO(2) + 3-(4-hydroxyphenyl)pyruvate  (intracellular)
   Genes: Pnap_2794
   KEGG R01728

7. L-tyrosine:2-oxoglutarate aminotransferase, EC 2.6.1.1, 2.6.1.5, 2.6.1.57, 2.6.1.9
   2-oxoglutarate + L-tyrosine zwitterion ⇌ 3-(4-hydroxyphenyl)pyruvate + L-glutamate  (intracellular)
   Genes: Pnap_0697 or Pnap_2147 or Pnap_1562 or MetaCyc_GJ8X_1582_MONOMER
   KEGG R00734

8. Prephenate:NADP+ oxidoreductase(decarboxylating), EC 1.3.1.13, 1.3.1.43
   CO(2) + 3-(4-hydroxyphenyl)pyruvate + NADPH ⇌ NADP(+) + prephenate  (intracellular)
   Genes: Pnap_2794
   KEGG R01730

9. Shikimate:NADP+ 3-oxidoreductase, EC 1.1.1.25, 1.1.1.282
   H(+) + NADPH + 3-Dehydroshikimate ⇌ NADP(+) + shikimate  (intracellular)
   Genes: Pnap_1555 or Pnap_1561 or Pnap_1649 or Pnap_2706 or Pnap_3407 or MetaCyc_GJ8X_1581_MONOMER or MetaCyc_GJ8X_1575_MONOMER or MetaCyc_GJ8X_1671_MONOMER or MetaCyc_GJ8X_2743_MONOMER or MetaCyc_GJ8X_3456_MONOMER
   KEGG R02413

10. ATP:shikimate 3-phosphotransferase, EC 2.7.1.71
   H(+) + 3-phosphoshikimate + ADP ⇌ ATP + shikimate  (intracellular)
   Genes: Pnap_0678 or MetaCyc_GJ8X_685_MONOMER
   KEGG R02412

11. Shikimate:pyrroloquinoline-quinone 3-oxidoreductase, EC 1.1.5.8, 1.1.99.25
   3-Dehydroshikimate + pyrroloquinoline quinol(3-) ⇌ pyrroloquinoline quinone + shikimate  (intracellular)
   Genes: Pnap_1555 or Pnap_1561 or Pnap_1649 or Pnap_2706 or Pnap_3407
   KEGG R02415

12. shikimate:NAD+ 3-oxidoreductase, EC 1.1.1.-, 1.1.1.25, 1.1.1.282
   H(+) + NADH(2-) + 3-Dehydroshikimate ⇌ shikimate + NAD(+)  (intracellular)
   Genes: Pnap_1555 or Pnap_1561 or Pnap_1649 or Pnap_2706 or Pnap_3407
   KEGG R06847

13. L-phenylalanine:NAD+ oxidoreductase (deaminating), EC 1.4.1.20, 1.4.1.9
   H2O + NAD(+) + L-phenylalanine ⇌ H(+) + NADH(2-) + NH4(+) + keto-phenylpyruvate  (intracellular)
   Genes: Pnap_0697 or Pnap_1562 or Pnap_2147
   KEGG R00688

14. chorismate pyruvate-lyase (amino-accepting; anthranilate-forming), EC 4.1.3.27
   H(+) + anthranilate + H2O + pyruvate ⇌ NH4(+) + chorismate(2-)  (intracellular)
   Genes: Pnap_3652 or Pnap_3654
   KEGG R00985

15. 5-O-(1-Carboxyvinyl)-3-phosphoshikimate phosphate-lyase (chorismate-forming), EC 4.2.3.5
   chorismate(2-) + phosphate ⇌ 5-O-(1-carboxylatovinyl)-3-phosphonatoshikimate  (intracellular)
   Genes: Pnap_2745 or MetaCyc_GJ8X_2782_MONOMER
   KEGG R01714

16. Phosphoenolpyruvate:3-phosphoshikimate 5-O-(1-carboxyvinyl)-transferase, EC 2.5.1.19
   3-phosphoshikimate + phosphoenolpyruvate ⇌ 5-O-(1-carboxylatovinyl)-3-phosphonatoshikimate + phosphate  (intracellular)
   Genes: Pnap_2795 or MetaCyc_GJ8X_2833_MONOMER
   KEGG R03460

17. Chorismate pyruvate-lyase (amino-accepting), EC 4.1.3.27
   H(+) + anthranilate + pyruvate + L-glutamate ⇌ chorismate(2-) + L-glutamine zwitterion  (intracellular)
   Genes: Pnap_3652 or Pnap_3654 or MetaCyc_GJ8X_3709_MONOMER
   KEGG R00986

18. Chorismate pyruvatemutase, EC 5.4.99.5
   chorismate(2-) ⇌ prephenate  (intracellular)
   Genes: Pnap_2793 or MetaCyc_GJ8X_2831_MONOMER or MetaCyc_GJ8X_3708_MONOMER
   KEGG R01715

19. L-arogenate:2-oxoglutarate aminotransferase, EC 2.6.1.57, 2.6.1.78
   oxaloacetate + L-arogenate(1-) ⇌ L-aspartate(1-) + prephenate  (intracellular)
   Genes: Pnap_1562
   KEGG R01731

20. L-arogenate:2-oxoglutarate aminotransferase, EC 2.6.1.79
   2-oxoglutarate + L-arogenate(1-) ⇌ prephenate + L-glutamate  (intracellular)
   Genes: Pnap_1562
   KEGG R07276

21. L-Phenylalanine:2-oxoglutarate aminotransferase, EC 2.6.1.1, 2.6.1.24, 2.6.1.42, 2.6.1.5, 2.6.1.57, 2.6.1.58, 2.6.1.60, 2.6.1.7, 2.6.1.9
   2-oxoglutarate + L-phenylalanine ⇌ keto-phenylpyruvate + L-glutamate  (intracellular)
   Genes: Pnap_1562 or Pnap_0697 or Pnap_2147 or MetaCyc_GJ8X_1582_MONOMER or MetaCyc_GJ8X_1437_MONOMER
   KEGG R00694

22. L-Phenylalanine:oxygen oxidoreductase (deaminating), EC 1.4.3.2
   H2O + dioxygen + L-phenylalanine ⇌ NH4(+) + keto-phenylpyruvate + hydrogen peroxide  (intracellular)
   Genes: Pnap_0697 or Pnap_1562 or Pnap_2147
   KEGG R00689

23. L-Tyrosine:oxygen oxidoreductase (deaminating), EC 1.4.3.2
   H(+) + H2O + dioxygen + L-tyrosine zwitterion ⇌ H(+) + NH4(+) + 3-(4-hydroxyphenyl)pyruvate + hydrogen peroxide  (intracellular)
   Genes: Pnap_0697 or Pnap_1562 or Pnap_2147
   KEGG R00729

24. L-tyrosine:pyruvate aminotransferase, EC 2.6.1.58
   pyruvate + L-tyrosine zwitterion ⇌ 3-(4-hydroxyphenyl)pyruvate + L-alanine zwitterion  (intracellular)
   Genes: Pnap_0697 or Pnap_1562 or Pnap_2147
   KEGG R09254

25. L-phenylalanine:pyruvate aminotransferase, EC 2.6.1.58
   pyruvate + L-phenylalanine ⇌ keto-phenylpyruvate + L-alanine zwitterion  (intracellular)
   Genes: Pnap_0697 or Pnap_1562 or Pnap_2147
   KEGG R00692

26. L-Phenylalanine,tetrahydrobiopterin:oxygen oxidoreductase (4-hydroxylating), EC 1.14.16.1
   5,6,7,8-tetrahydrobiopterin + dioxygen + L-phenylalanine ⇌ H2O + D-erythro-7,8-dihydrobiopterin + L-tyrosine zwitterion  (intracellular)
   Genes: Pnap_1117
   KEGG R01795

27. L-serine hydro-lyase (adding indole; L-tryptophan-forming), EC 4.2.1.122, 4.2.1.20
   H2O + L-tryptophan zwitterion ⇌ indole + L-serine  (intracellular)
   Genes: Pnap_3046 or Pnap_3047 or MetaCyc_GJ8X_3092_MONOMER or MetaCyc_GJ8X_3093_MONOMER
   KEGG R00674

28. Phosphoenolpyruvate:D-erythrose-4-phosphate C-(1-carboxyvinyl)transferase (phosphate hydrolysing, 2-carboxy-2-oxoethyl-forming), EC 2.5.1.54, 4.1.2.15
   H2O + D-erythrose 4-phosphate(2-) + phosphoenolpyruvate ⇌ 7-phospho-2-dehydro-3-deoxy-D-arabino-heptonate + phosphate  (intracellular)
   Genes: Pnap_3398 or Pnap_4121 or Pnap_4700 or MetaCyc_GJ8X_3447_MONOMER or MetaCyc_GJ8X_4176_MONOMER or MetaCyc_GJ8X_4914_MONOMER
   KEGG R01826

29. 2-Dehydro-3-deoxy-D-arabino-heptonate 7-phosphate phosphate-lyase (cyclyzing), EC 4.2.3.4, 4.6.1.3
   (-)-3-dehydroquinate + phosphate ⇌ 7-phospho-2-dehydro-3-deoxy-D-arabino-heptonate  (intracellular)
   Genes: Pnap_0679 or MetaCyc_GJ8X_686_MONOMER
   KEGG R03083

30. N-(5-Phospho-D-ribosyl)anthranilate:pyrophosphate phosphoribosyl-transferase, EC 2.4.2.18
   anthranilate + 5-phosphoribosyl diphosphate ⇌ diphosphate(3-) + N-(5-phosphonato-beta-D-ribosyl)anthranilate  (intracellular)
   Genes: Pnap_3650 or MetaCyc_GJ8X_3707_MONOMER or MetaCyc_GJ8X_3705_MONOMER
   KEGG R01073

31. N-(5-Phospho-beta-D-ribosyl)anthranilate ketol-isomerase, EC 5.3.1.24
   N-(5-phosphonato-beta-D-ribosyl)anthranilate ⇌ 1-(2-carboxylatophenylamino)-1-deoxy-D-ribulose 5-phosphate(3-)  (intracellular)
   Genes: Pnap_3045 or MetaCyc_GJ8X_3091_MONOMER
   KEGG R03509

32. 3-Dehydroquinate hydro-lyase, EC 4.2.1.10
   H2O + 3-Dehydroshikimate ⇌ (-)-3-dehydroquinate  (intracellular)
   Genes: Pnap_1559 or Pnap_3996 or MetaCyc_GJ8X_1579_MONOMER or MetaCyc_GJ8X_4051_MONOMER
   KEGG R03084

Genes: Pnap_3046, Pnap_3047, MetaCyc_GJ8X_3092_MONOMER, MetaCyc_GJ8X_3093_MONOMER, Pnap_0697, Pnap_2147, Pnap_1562, MetaCyc_GJ8X_1582_MONOMER, MetaCyc_GJ8X_1437_MONOMER, Pnap_1117, Pnap_3398, Pnap_4121, Pnap_4700, MetaCyc_GJ8X_3447_MONOMER, MetaCyc_GJ8X_4176_MONOMER, MetaCyc_GJ8X_4914_MONOMER, Pnap_2745, MetaCyc_GJ8X_2782_MONOMER, Pnap_3649, MetaCyc_GJ8X_3704_MONOMER, Pnap_3045, MetaCyc_GJ8X_3091_MONOMER, Pnap_3650, MetaCyc_GJ8X_3707_MONOMER, MetaCyc_GJ8X_3705_MONOMER, Pnap_3652, Pnap_3654, MetaCyc_GJ8X_3709_MONOMER, Pnap_2793, MetaCyc_GJ8X_2831_MONOMER, MetaCyc_GJ8X_3708_MONOMER, Pnap_2794, Pnap_2795, MetaCyc_GJ8X_2833_MONOMER, Pnap_0678, MetaCyc_GJ8X_685_MONOMER, Pnap_1555, Pnap_1561, Pnap_1649, Pnap_2706, Pnap_3407, MetaCyc_GJ8X_1581_MONOMER, MetaCyc_GJ8X_1575_MONOMER, MetaCyc_GJ8X_1671_MONOMER, MetaCyc_GJ8X_2743_MONOMER, MetaCyc_GJ8X_3456_MONOMER, Pnap_1559, Pnap_3996, MetaCyc_GJ8X_1579_MONOMER, MetaCyc_GJ8X_4051_MONOMER, Pnap_0679, MetaCyc_GJ8X_686_MONOMER